DF (cumbof/muODE): L-phenylalanine biosynthesis II
Organism: an organism or community that the file does not name
3 reactions and 3 genes.

- Chorismate -> Prephenate in the cytosol. Chorismate pyruvatemutase (EC 5.4.99.5), no gene assigned. KEGG R01715; MetaNetX MNXR96708.
- Oxaloacetate + Pretyrosine <-> L-Aspartate + Prephenate in the cytosol. L-arogenate:2-oxoglutarate aminotransferase (EC 2.6.1.1, 2.6.1.57, 2.6.1.27), encoded by CP102279_1_104 or CP102279_1_2162 or CP102279_1_232. KEGG R01731; MetaNetX MNXR107146.
- 2-Oxoglutarate + Pretyrosine <-> L-Glutamate + Prephenate in the cytosol. L-arogenate:2-oxoglutarate aminotransferase (EC 2.6.1.79), encoded by CP102279_1_104. KEGG R07276; MetaNetX MNXR110959.

Genes: CP102279_1_104, CP102279_1_2162, CP102279_1_232